A KEGG organism pathway
Organism: Streptococcus pneumoniae SPNA45 (serotype 3) (Prokaryotes > Bacteria > Bacilli > Streptococcus)
Genes are placed on KEGG's reference pathway by orthology. The organism may not use every step.

[Reactions]
* Hydrogen sulfide => L-Cysteine. O-Acetyl-L-serine + Hydrogen sulfide <=> L-Cysteine + Acetate (R00897, EC 2.5.1.47). Catalysed by cysteine synthase: cysM (SPNA45_02063).

Name of this pathway: Sulfur cycle - Streptococcus pneumoniae SPNA45 (serotype 3)
KEGG pathway snu01320
Class: Pathway map

[Modules complete in this genome]
* Cysteine biosynthesis, serine => cysteine (M00021)
